Geobacter sulfurreducens PCA (Dengtongchu/Genome-metabolic-model): Glycine and Serine Metabolism
Organism: Geobacter sulfurreducens PCA
10 reactions and 7 genes.
The model file names no subsystems; reactions are grouped by the subsystem or pathway that their identifiers have in BiGG, VMH, KEGG or MetaCyc, so a group may be only a fragment of its pathway.

reaction | equation | compartment | EC | gene rule | PMID
AHGDx: (S)-alpha-hydroxyglutarate dehydrogenase | (S)-2-Hydroxyglutarate + NAD+ <=> 2-Oxoglutarate + H+ + NADH | cytosol | 1.1.1.272, 1.1.1.399 | AAR34760_1 | -
DSERDHr: D-serine dehydrogenase | NADP+ + D-Serine <=> 2-Aminomalonate semialdehyde + H+ + NADPH | cytosol | - | AAR33531_1 | -
LSERDHr: L-serine dehydrogenase | NADP+ + L-Serine <=> 2-Aminomalonate semialdehyde + H+ + NADPH | cytosol | 1.1.1.276 | AAR33531_1 | -
PGCD: Phosphoglycerate dehydrogenase | 3-Phospho-D-glycerate + NAD+ => 3-Phosphohydroxypyruvate + H+ + NADH | cytosol | 1.1.1.95 | AAR34574_1 | -
PSERT: Phosphoserine transaminase | 3-Phosphohydroxypyruvate + L-Glutamate => 2-Oxoglutarate + O-Phospho-L-serine | cytosol | 2.6.1.52 | AAR36651_1 | -
PSP_L: Phosphoserine phosphatase (L-serine) | H2O + O-Phospho-L-serine => Phosphate + L-Serine | cytosol | 3.1.3.3 | AAR35072_1 | -
GHMT2r: Glycine hydroxymethyltransferase, reversible | L-Serine + 5,6,7,8-Tetrahydrofolate <=> Glycine + H2O + 5,10-Methylenetetrahydrofolate | cytosol | 2.1.2.1 | AAR34981_1 | -
SERD_L: L-serine deaminase | L-Serine => Ammonium + Pyruvate | cytosol | 4.3.1.15, 4.3.1.17, 4.3.1.19 | AAR33818_1 | -
SHGO: S-2-hydroxyglutarate oxidase | (S)-2-Hydroxyglutarate + O2 => 2-Oxoglutarate + Hydrogen peroxide | cytosol | - | - | -
THRD: L-threonine dehydrogenase | NAD+ + L-Threonine => L-2-Amino-3-oxobutanoate + H+ + NADH | cytosol | 1.1.1.103 | - | -

Genes: AAR34760_1, AAR33531_1, AAR34981_1, AAR34574_1, AAR36651_1, AAR35072_1, AAR33818_1